Path2Models BMID000000142282: Biosynthesis of vancomycin group antibiotics
Organism: Streptococcus thermophilus (strain ND03)
1 reaction and 1 gene.
The model assigns no subsystems; reactions are grouped by the KEGG pathway of their KEGG reaction, so a group may be only a fragment of its pathway. Arrows are two-way because the pipeline did not curate directions.

- H2O + dTDP-4-dehydro-6-deoxy-alpha-D-glucose <-> dTDP-alpha-D-glucose in the intracellular. dTDPglucose 4,6-hydro-lyase (EC 4.2.1.46), encoded by STND_1192. KEGG R06513.